Pathway: O-Antigen nucleotide sugar biosynthesis - Brucella canis HSK A52141
KEGG pathway bsk00541
Organism: Brucella canis HSK A52141 (Prokaryotes > Bacteria > Alphaproteobacteria > Brucella)
Derived from the reference map by orthology, which does not show that the pathway is active here.
Class: Metabolism > Glycan biosynthesis and metabolism

[GDP-D-Rha4NFormyl biosynthesis, GDP-Man => GDP-D-Rha4N => GDP-D-Rha4NFormyl (module M01034, complete in this genome)]
(1) GDP-mannose => GDP-4-dehydro-6-deoxy-D-mannose. GDP-mannose <=> GDP-4-dehydro-6-deoxy-D-mannose + H2O (R00888, EC 4.2.1.47). Catalysed by GDPmannose 4,6-dehydratase: BCA52141_I0860, BCA52141_II0599.
(2) GDP-4-dehydro-6-deoxy-D-mannose => GDP-4-amino-4,6-dideoxy-alpha-D-mannose. GDP-4-amino-4,6-dideoxy-alpha-D-mannose + 2-Oxoglutarate <=> GDP-4-dehydro-6-deoxy-D-mannose + L-Glutamate (R10460, EC 2.6.1.102). Catalysed by perosamine synthetase: BCA52141_I0861.
(3) GDP-4-amino-4,6-dideoxy-alpha-D-mannose => GDP-N-formyl-alpha-D-perosamine. 10-Formyltetrahydrofolate + GDP-4-amino-4,6-dideoxy-alpha-D-mannose <=> Tetrahydrofolate + GDP-N-formyl-alpha-D-perosamine (R12790, EC 2.1.2.14). Catalysed by GDP-perosamine N-formyltransferase: BCA52141_I0862.

[CMP-KDO biosynthesis, ribulose-5P => CMP-KDO (module M00063, partly present)]
(1) D-Ribulose 5-phosphate <=> D-Arabinose 5-phosphate. D-Arabinose 5-phosphate <=> D-Ribulose 5-phosphate (R01530, EC 5.3.1.13). Catalysed by arabinose-5-phosphate isomerase: BCA52141_II1129.
(2) D-Arabinose 5-phosphate => 3-Deoxy-D-manno-octulosonate 8-phosphate. 3-Deoxy-D-manno-octulosonate 8-phosphate + Orthophosphate <=> Phosphoenolpyruvate + D-Arabinose 5-phosphate + H2O (R03254, EC 2.5.1.55). Catalysed by 2-dehydro-3-deoxyphosphooctonate aldolase (KDO 8-P synthase): BCA52141_I3364.
(3) 3-Deoxy-D-manno-octulosonate 8-phosphate => 3-Deoxy-D-manno-octulosonate. Reaction R03350. No gene is listed for this step.
(4) 3-Deoxy-D-manno-octulosonate => CMP-3-deoxy-D-manno-octulosonate. CTP + 3-Deoxy-D-manno-octulosonate <=> Diphosphate + CMP-3-deoxy-D-manno-octulosonate (R03351, EC 2.7.7.38). Catalysed by 3-deoxy-manno-octulosonate cytidylyltransferase (CMP-KDO synthetase): BCA52141_I1638.

[Further reactions]
  UDP-glucose => UDP-glucuronate. UDP-glucose + H2O + 2 NAD+ <=> UDP-glucuronate + 2 NADH + 2 H+ (R00286, EC 1.1.1.22). Catalysed by UDPglucose 6-dehydrogenase: BCA52141_II0411.
  N-Acetyl-D-mannosamine => N-Acetyl-D-mannosamine 6-phosphate. ATP + N-Acetyl-D-mannosamine <=> ADP + N-Acetyl-D-mannosamine 6-phosphate (R02705, EC 2.7.1.60). Catalysed by N-acetylmannosamine-6-phosphate 2-epimerase / N-acetylmannosamine kinase: BCA52141_II0614.
  D-Glucose 1-phosphate <=> CDP-glucose. CTP + D-Glucose 1-phosphate <=> Diphosphate + CDP-glucose (R00956, EC 2.7.7.33). Catalysed by glucose-1-phosphate cytidylyltransferase: BCA52141_II0566.
  UDP-2-acetamido-2-deoxy-alpha-D-ribo-hex-3-uluronate => UDP-2-acetamido-3-amino-2,3-dideoxy-alpha-D-glucuronate. UDP-2-acetamido-2-deoxy-alpha-D-ribo-hex-3-uluronate + L-Glutamate <=> UDP-2-acetamido-3-amino-2,3-dideoxy-alpha-D-glucuronate + 2-Oxoglutarate (R10141, EC 2.6.1.98). Catalysed by UDP-2-acetamido-2-deoxy-ribo-hexuluronate aminotransferase: BCA52141_I2626.
  dTDP-4-oxo-6-deoxy-D-glucose <=> dTDP-4-dehydro-beta-L-rhamnose (R06514, EC 5.1.3.13). Catalysed by dTDP-4-dehydrorhamnose 3,5-epimerase: BCA52141_II0568.
  GDP-4-dehydro-6-deoxy-D-mannose => GDP-L-fucose. GDP-L-fucose + NADP+ <=> GDP-4-dehydro-6-deoxy-D-mannose + NADPH + H+ (R05692, EC 1.1.1.271). Catalysed by GDP-L-fucose synthase: BCA52141_II0600.
  D-Mannose 1-phosphate <=> GDP-mannose. GTP + D-Mannose 1-phosphate <=> Diphosphate + GDP-mannose (R00885, EC 2.7.7.13). Catalysed by mannose-1-phosphate guanylyltransferase: BCA52141_I0843; mannose-1-phosphate guanylyltransferase / mannose-6-phosphate isomerase: BCA52141_II0705.
  D-Glucose 1-phosphate <=> UDP-glucose. UTP + D-Glucose 1-phosphate <=> Diphosphate + UDP-glucose (R00289, EC 2.7.7.9). Catalysed by UTP--glucose-1-phosphate uridylyltransferase: BCA52141_II1132.
  N-Acetyl-alpha-D-glucosamine 1-phosphate => UDP-N-acetyl-alpha-D-glucosamine. UTP + N-Acetyl-alpha-D-glucosamine 1-phosphate <=> Diphosphate + UDP-N-acetyl-alpha-D-glucosamine (R00416, EC 2.7.7.23). Catalysed by bifunctional UDP-N-acetylglucosamine pyrophosphorylase / glucosamine-1-phosphate N-acetyltransferase: BCA52141_II0348.

[Modules complete in this genome]
  GDP-L-Fuc biosynthesis, GDP-Man => GDP-L-Fuc (M01016)
  GDP-D-Rha4NFormyl biosynthesis, GDP-Man => GDP-D-Rha4N => GDP-D-Rha4NFormyl (M01034)
  GDP-D-Rha4N biosynthesis, Fru-6P => GDP-D-Rha4N (M01006)
